Glutathione metabolism in Maribacter sp. (strain HTCC2170 / KCCM 42371)
Subsystem of Path2Models BMID000000141001, a genome-scale metabolic model of Maribacter sp. (strain HTCC2170 / KCCM 42371). It holds 15 reactions and 14 genes.
The model assigns no subsystems; reactions are grouped by the KEGG pathway of their KEGG reaction, so a group may be only a fragment of its pathway. Arrows are two-way because the pipeline did not curate directions.

reaction | equation | compartment | EC | gene rule | PMID
6-phospho-D-gluconate:NADP+ 2-oxidoreductase (decarboxylating) | CO(2) + D-ribulose 5-phosphate(2-) + NADPH <-> 6-phosphonatooxy-D-gluconate + NADP(+) | intracellular | 1.1.1.-, 1.1.1.44 | FB2170_13818 or MetaCyc_GH3X_2506_MONOMER or MetaCyc_GH3X_2996_MONOMER or MetaCyc_GH3X_2997_MONOMER | -
Isocitrate:NADP+ oxidoreductase (decarboxylating) | CO(2) + 2-oxoglutarate + NADPH <-> NADP(+) + isocitrate(3-) | intracellular | 1.1.1.42 | FB2170_13543 | -
trypanathione:NADP+ oxidoreductase | H(+) + trypanothione disulfide(1+) + NADPH <-> trypanothione(1+) + NADP(+) | intracellular | 1.8.1.12 | FB2170_05000 or FB2170_05005 | -
2'-deoxyribonucleoside-diphosphate:trypanothione-disulfide 2'-oxidoreductase | H2O + 2'-deoxyribonucleoside diphosphate + trypanothione disulfide(1+) <-> trypanothione(1+) + ribonucleoside diphosphate | intracellular | 1.17.4.1 | FB2170_05000 or FB2170_05005 | -
trypanothione:hydroperoxide oxidoreductase | H2O + trypanothione disulfide(1+) + a primary alcohol <-> trypanothione(1+) + alkyl hydroperoxide | intracellular | 1.11.1.15 | FB2170_05000 or FB2170_05005 | -
2'-deoxyribonucleoside-diphosphate:tryparedoxin-disulfide 2'-oxidoreductase | H2O + 2'-deoxyribonucleoside diphosphate + Tryparedoxin disulfide <-> ribonucleoside diphosphate + Tryparedoxin | intracellular | 1.17.4.1 | FB2170_05000 or FB2170_05005 | -
(5-Glutamyl)-peptide:amino-acid 5-glutamyltransferase | H2O + R-S-Glutathione <-> H(+) + R-S-Cysteinylglycine + L-glutamate | intracellular | 2.3.2.2 | FB2170_15563 | -
R04951 | H2O + R-S-Cysteinylglycine <-> S-alkyl-L-cysteine + glycine | intracellular | 3.4.11.1, 3.4.11.2, 3.4.11.23, 3.4.13.- | FB2170_12221 or FB2170_09521 | -
gamma-L-glutamyl-L-cysteine:glycine ligase (ADP-forming) | H(+) + glutathione + ADP + phosphate <-> glycine + ATP + L-gamma-glutamyl-L-cysteinate(1-) | intracellular | 6.3.2.3 | FB2170_11991 or MetaCyc_GH3X_2641_MONOMER | -
L-glutamate:L-cysteine gamma-ligase (ADP-forming) | H(+) + L-gamma-glutamyl-L-cysteinate(1-) + ADP + phosphate <-> ATP + L-cysteine zwitterion + L-glutamate | intracellular | 6.3.2.2 | - | -
L-cysteinylglycine dipeptidase | H2O + L-cysteinylglycine <-> glycine + L-cysteine zwitterion | intracellular | 3.4.11.1, 3.4.11.2, 3.4.11.23, 3.4.13.-, 3.4.13.18, 3.4.13.3 | FB2170_12221 or FB2170_09521 or MetaCyc_GH3X_2161_MONOMER | -
glutathione gamma-glutamylaminopeptidase | H2O + glutathione <-> L-cysteinylglycine + L-glutamate | intracellular | 2.3.2.2, 3.4.11.4, 3.4.19.13 | FB2170_15563 | -
glutathione:L-amino-acid 5-glutamyltransferase | H(+) + an L-amino acid + glutathione <-> 5-L-glutamyl amino acid + L-cysteinylglycine | intracellular | 2.3.2.2 | FB2170_15563 or MetaCyc_GH3X_3348_MONOMER | -
(5-L-Glutamyl)-L-amino-acid 5-glutamyltransferase (cyclizing) | H(+) + an L-amino acid + 5-oxo-L-prolinate <-> 5-L-glutamyl amino acid | intracellular | 2.3.2.4 | - | -
5-oxo-L-proline amidohydrolase (ATP-hydrolysing) | 2 H2O + ATP + 5-oxo-L-prolinate <-> H(+) + ADP + L-glutamate + phosphate | intracellular | 3.5.2.9 | - | -